Glycosphingolipid biosynthesis - ganglio series in Vibrio cholerae O1 str. 2010EL-1786
Subsystem of Path2Models BMID000000140810, a genome-scale metabolic model of Vibrio cholerae O1 str. 2010EL-1786. It holds 2 reactions and 2 genes.
The model assigns no subsystems; reactions are grouped by the KEGG pathway of their KEGG reaction, so a group may be only a fragment of its pathway. Arrows are two-way because the pipeline did not curate directions.

- H(+) + UDP + beta-D-GalNAc-(1->4)-[alpha-Neu5Ac-(2->3)]-beta-D-Gal-(1->4)-beta-D-Glc-(1<->1')-Cer <=> UDP-N-acetyl-alpha-D-galactosamine + alpha-N-acetylneuraminyl-(2->3)-alpha-D-galactosyl-(1->4)-beta-D-glucosyl-(1<->1)-ceramide in the intracellular. (N-Acetylneuraminyl)-galactosylglucosylceramide N-acetylgalactosaminyltransferase (EC 2.4.1.165, 2.4.1.92), encoded by Vch1786_I0021 or Vch1786_I1710.
- H2O + beta-D-GalNAc-(1->4)-[alpha-Neu5Ac-(2->3)]-beta-D-Gal-(1->4)-beta-D-Glc-(1<->1')-Cer <=> N-acetyl-D-galactosamine + alpha-N-acetylneuraminyl-(2->3)-alpha-D-galactosyl-(1->4)-beta-D-glucosyl-(1<->1)-ceramide in the intracellular. N-Acetyl-D-galactosaminyl-(N-acetylneuraminyl)-D-galactosyl-D- glucosylceramide N-acetylhexosaminohydrolase (EC 3.2.1.52), encoded by Vch1786_I0021 or Vch1786_I1710.